SRR9205864.asm1 (Gibbons-Lab/2021_microbiome_course_data): Nucleotide Salvage Pathway
Organism: an organism or community that the file does not name
131 reactions and 73 genes.
The model file names no subsystems; reactions are grouped by the subsystem or pathway that their identifiers have in BiGG, VMH, KEGG or MetaCyc, so a group may be only a fragment of its pathway.

reaction | equation | compartment | EC | gene rule | PMID
2',3'-cyclic-nucleotide phosphodiesterase (UMP) (periplasm) | 2',3'-Cyclic UMP + H2O → 3 UMP + H+ | periplasm | 3.1.4.16 | k141_2040_1 or k141_3467_525 | -
3'-nucleotidase (UMP) (periplasm) | 3 UMP + H2O → Phosphate + Uridine | periplasm | 3.1.3.6 | k141_2040_1 or k141_3467_525 | -
2',3'-cyclic-nucleotide phosphodiesterase (CMP) (periplasm) | 2',3'-Cyclic CMP + H2O → 3 CMP + H+ | periplasm | 3.1.4.16 | k141_2040_1 or k141_3467_525 | -
3'-nucleotidase (CMP) (periplasm) | 3 CMP + H2O → Cytidine + Phosphate | periplasm | 3.1.3.6 | k141_2040_1 or k141_2617_26 or k141_3467_525 | -
2',3'-cyclic-nucleotide phosphodiesterase (AMP) (periplasm) | 2',3'-Cyclic AMP + H2O → 3 AMP + H+ | periplasm | 3.1.4.16 | k141_2040_1 or k141_3467_525 | -
3'-nucleotidase (AMP) (periplasm) | 3 AMP + H2O → Adenosine + Phosphate | periplasm | 3.1.3.6 | k141_2040_1 or k141_2617_26 or k141_3467_525 | -
2',3'-cyclic-nucleotide phosphodiesterase (GMP) (periplasm) | 2',3'-Cyclic GMP + H2O → Guanosine 3 phosphate + H+ | periplasm | 3.1.4.16 | k141_2040_1 or k141_3467_525 | -
3'-nucleotidase (GMP) (periplasm) | Guanosine 3 phosphate + H2O → Guanosine + Phosphate | periplasm | 3.1.3.6 | k141_2040_1 or k141_3467_525 | -
Adenylate kinase | AMP + ATP ⇌ 2 ADP | cytosol | 2.7.4.3 | k141_16_70 | -
Adentylate kinase (GTP) | AMP + GTP ⇌ ADP + GDP | cytosol | 2.7.4.10, 2.7.4.4 | k141_16_70 | -
Adenylate cyclase | ATP → CAMP + Diphosphate | cytosol | 4.6.1.1 | k141_249_1 | -
3',5'-cyclic-nucleotide phosphodiesterase | CAMP + H2O → AMP + H+ | cytosol | 3.1.4.17, 3.1.4.53 | k141_3467_480 | -
ADPribose diphosphatase | ADPribose + H2O → AMP + 2 H+ + Alpha-D-Ribose 5-phosphate | cytosol | 3.6.1.13 | k141_1198_186 or k141_2757_461 | -
AMP nucleosidase | AMP + H2O → Adenine + Alpha-D-Ribose 5-phosphate | cytosol | 3.2.2.4 | k141_1198_124 | -
Adenine deaminase | Adenine + H2O + H+ → Hypoxanthine + Ammonium | cytosol | 3.5.4.2 | k141_3107_61 | -
Hypoxanthine phosphoribosyltransferase (Hypoxanthine) | Hypoxanthine + 5-Phospho-alpha-D-ribose 1-diphosphate → IMP + Diphosphate | cytosol | 2.4.2.8 | k141_16_69 | -
5'-nucleotidase (IMP) | H2O + IMP → Inosine + Phosphate | cytosol | 3.1.3.5, 3.1.3.99 | k141_2617_26 | -
Purine-nucleoside phosphorylase (Inosine) | Inosine + Phosphate ⇌ Hypoxanthine + Alpha-D-Ribose 1-phosphate | cytosol | 2.4.2.1, 2.4.2.15 | k141_2062_6 or k141_374_92 | -
Purine-nucleoside phosphorylase (Deoxyinosine) | Deoxyinosine + Phosphate ⇌ 2-Deoxy-D-ribose 1-phosphate + Hypoxanthine | cytosol | 2.4.2.1, 2.4.2.4 | k141_2062_6 or k141_374_92 | -
Deoxyuridine phosphorylase | Deoxyuridine + Phosphate ⇌ 2-Deoxy-D-ribose 1-phosphate + Uracil | cytosol | 2.4.2.1, 2.4.2.2, 2.4.2.3, 2.4.2.4 | k141_2062_6 or k141_374_92 | -
Purine-nucleoside phosphorylase (Deoxyadenosine) | Deoxyadenosine + Phosphate ⇌ 2-Deoxy-D-ribose 1-phosphate + Adenine | cytosol | 2.4.2.1 | k141_2062_6 or k141_374_92 | -
Purine-nucleoside phosphorylase (Deoxyguanosine) | Deoxyguanosine + Phosphate ⇌ 2-Deoxy-D-ribose 1-phosphate + Guanine | cytosol | 2.4.2.1, 2.4.2.4 | k141_2062_6 or k141_374_92 | -
Thymidine phosphorylase | Phosphate + Thymidine ⇌ 2-Deoxy-D-ribose 1-phosphate + Thymine | cytosol | 2.4.2.2, 2.4.2.4 | k141_2062_6 | -
Guanine deaminase | Guanine + H2O + H+ → Ammonium + Xanthine | cytosol | 3.5.4.3 | k141_2617_37 | -
Purine-nucleoside phosphorylase (Xanthosine) | Phosphate + Xanthosine ⇌ Alpha-D-Ribose 1-phosphate + Xanthine | cytosol | 2.4.2.-, 2.4.2.1 | k141_2062_6 or k141_374_92 | -
Purine-nucleoside phosphorylase (Adenosine) | Adenosine + Phosphate ⇌ Adenine + Alpha-D-Ribose 1-phosphate | cytosol | 2.4.2.1 | k141_2062_6 or k141_374_92 | -
Adenine phosphoribosyltransferase | Adenine + 5-Phospho-alpha-D-ribose 1-diphosphate → AMP + Diphosphate | cytosol | 2.4.2.7, 2.4.2.8 | k141_16_69 or k141_3691_412 or k141_3691_69 | -
Purine-nucleoside phosphorylase (Guanosine) | Guanosine + Phosphate ⇌ Guanine + Alpha-D-Ribose 1-phosphate | cytosol | 2.4.2.1, 2.4.2.15 | k141_2062_6 or k141_374_92 | -
Guanine phosphoribosyltransferase | Guanine + 5-Phospho-alpha-D-ribose 1-diphosphate → GMP + Diphosphate | cytosol | 2.4.2.22, 2.4.2.7, 2.4.2.8 | k141_16_69 or k141_3691_412 or k141_3691_69 | -
Guanylate kinase (GMP:ATP) | ATP + GMP ⇌ ADP + GDP | cytosol | 2.7.4.8 | k141_16_32 | -
5'-nucleotidase (GMP) | GMP + H2O → Guanosine + Phosphate | cytosol | 3.1.3.5 | k141_2040_1 or k141_2617_26 or k141_2757_332 or k141_3467_525 | -
Xanthine phosphoribosyltransferase | 5-Phospho-alpha-D-ribose 1-diphosphate + Xanthine → Diphosphate + Xanthosine 5'-phosphate | cytosol | 2.4.2.22, 2.4.2.8 | k141_16_69 or k141_2757_89 | -
5'-nucleotidase (XMP) | H2O + Xanthosine 5'-phosphate → Phosphate + Xanthosine | cytosol | 3.1.3.5 | k141_2040_1 or k141_2617_26 or k141_2757_332 or k141_3467_525 | -
Dihydrouracil dehydrogenase (NAD) | 5,6-dihydrouracil + Nicotinamide adenine dinucleotide ⇌ H+ + Nicotinamide adenine dinucleotide - reduced + Uracil | cytosol | 1.3.1.1 | k141_374_81 | -
Uracil phosphoribosyltransferase | 5-Phospho-alpha-D-ribose 1-diphosphate + Uracil → Diphosphate + UMP | cytosol | 2.4.2.9 | k141_16_69 or k141_2075_1 or k141_3691_349 | -
5'-nucleotidase (UMP) | H2O + UMP → Phosphate + Uridine | cytosol | 3.1.3.5 | k141_2617_26 or k141_2757_332 or k141_3467_525 | -
Uridine kinase  ATPUridine | ATP + Uridine → ADP + H+ + UMP | cytosol | 2.7.1.213, 2.7.1.48 | k141_2105_174 or k141_2922_214 | -
UMP kinase | ATP + UMP ⇌ ADP + UDP | cytosol | 2.7.4.14, 2.7.4.22, 2.7.4.4 | k141_2617_47 or k141_2757_457 or k141_333_96 or (k141_2617_47 and k141_333_96) | -
Uridine kinase (GTP:Uridine) | GTP + Uridine → GDP + H+ + UMP | cytosol | 2.7.1.48 | k141_2105_174 or k141_2922_214 | -
Ap4A synthetase | 2 ATP + H+ → P1,P4-Bis(5'-adenosyl) tetraphosphate + Diphosphate | cytosol | 2.7.7 | k141_2358_1 or k141_2922_141 or k141_3467_287 | -
Ap4A hydrolase | P1,P4-Bis(5'-adenosyl) tetraphosphate + H2O → 2 ADP + 2 H+ | cytosol | 3.6.1.41 | - | -
ATP amine hydrolysis (spontaneous) | ATP + H2O + H+ → ITP + Ammonium | cytosol | 3.5.4.17, 3.5.4.18 | none (spontaneous) | -
Adentylate kinase (ITP) | AMP + ITP ⇌ ADP + IDP | cytosol | - | k141_16_70 | -
Nucleoside-triphosphatase (ITP) | H2O + ITP → H+ + IDP + Phosphate | cytosol | 3.6.1.5 | k141_333_89 | -
Nucleoside triphosphate pyrophosphorylase (itp) | H2O + ITP → H+ + IMP + Diphosphate | cytosol | 3.6.1.-, 3.6.1.8, 3.6.1.9 | k141_2757_132 or k141_3691_154 or k141_711_2 | -
Cytosine deaminase | Cytosine + H2O + H+ → Ammonium + Uracil | cytosol | 3.5.4.1 | k141_333_103 | -
Cytidylate kinase (CMP) | ATP + CMP ⇌ ADP + CDP | cytosol | 2.7.4.14, 2.7.4.25 | k141_2617_47 or k141_2757_457 | -
Nucleoside-diphosphate kinase (ATP:CDP) | ATP + CDP ⇌ ADP + CTP | cytosol | 2.7.4.6 | k141_16_70 or k141_882_85 | -
Nucleoside-triphosphatase (CTP) | CTP + H2O → CDP + H+ + Phosphate | cytosol | 3.6.1.15, 3.6.1.5 | k141_333_89 or k141_711_2 | -
Pyruvate kinase(4) | CDP + H+ + Phosphoenolpyruvate → CTP + Pyruvate | cytosol | 2.7.1.40 | k141_3624_1 or k141_3691_397 | -
Nucleoside triphosphate pyrophosphorylase (ctp) | CTP + H2O → CMP + H+ + Diphosphate | cytosol | 3.6.1.65, 3.6.1.8, 3.6.1.9 | k141_2757_132 or k141_3107_58 | -
Ribonucleoside triphosphate reductase  CTP | CTP + Reduced thioredoxin → DCTP + H2O + Oxidized thioredoxin | cytosol | 1.17.4.2 | k141_16_42 or k141_333_108 | -
DCTP deaminase | DCTP + H2O + H+ → DUTP + Ammonium | cytosol | 3.5.4.13 | k141_710_3 | -
DUTP diphosphatase | DUTP + H2O → DUMP + H+ + Diphosphate | cytosol | 3.6.1.-, 3.6.1.23, 3.6.1.9 | k141_2105_158 or k141_2757_132 | -
5'-nucleotidase (dUMP) | DUMP + H2O → Deoxyuridine + Phosphate | cytosol | 3.1.3.5, 3.1.3.89 | k141_2617_26 or k141_2757_332 | -
Deoxyuridine kinase (ATP:Deoxyuridine) | ATP + Deoxyuridine → ADP + DUMP + H+ | cytosol | 2.7.1.145, 2.7.1.21 | k141_333_64 | -
Thymidylate synthase | DUMP + 5,10-Methylenetetrahydrofolate → 7,8-Dihydrofolate + DTMP | cytosol | 2.1.1.45 | k141_1900_2 or k141_2617_59 | -
DTMP kinase | ATP + DTMP ⇌ ADP + DTDP | cytosol | 2.7.4.12, 2.7.4.13, 2.7.4.9 | - | -
Nucleoside-diphosphate kinase (ATP:dTDP) | ATP + DTDP ⇌ ADP + DTTP | cytosol | 2.7.4.6 | k141_16_70 or k141_882_85 | -
Nucleoside triphosphate pyrophosphorylase (dttp) | DTTP + H2O → DTMP + H+ + Diphosphate | cytosol | 3.6.1.19, 3.6.1.9 | k141_2757_132 or k141_2757_51 | -
5'-nucleotidase (dTMP) | DTMP + H2O → Phosphate + Thymidine | cytosol | 3.1.3.35, 3.1.3.5, 3.1.3.89 | k141_2617_26 or k141_2757_332 or k141_3467_525 | -
Thymidine kinase (ATP:thymidine) | ATP + Thymidine → ADP + DTMP + H+ | cytosol | 2.7.1.145, 2.7.1.21 | k141_333_64 | -
RE2954 | DTDP + H+ + Phosphoenolpyruvate → DTTP + Pyruvate | cytosol | - | k141_3624_1 | -
Uridylate kinase (dUMP) | ATP + DUMP ⇌ ADP + DUDP | cytosol | 2.7.4.13, 2.7.4.4, 2.7.4.9 | k141_2617_47 or k141_333_96 | -
Nucleoside-diphosphate kinase (ATP:dUDP) | ATP + DUDP ⇌ ADP + DUTP | cytosol | 2.7.4.6 | k141_16_70 or k141_882_85 | -
Nucleoside-diphosphate kinase (ATP:dCDP) | ATP + DCDP ⇌ ADP + DCTP | cytosol | 2.7.4.6 | k141_16_70 or k141_882_85 | -
Nucleoside triphosphate pyrophosphorylase (dctp) | DCTP + H2O → DCMP + H+ + Diphosphate | cytosol | 3.6.1.12, 3.6.1.65, 3.6.1.9 | k141_2757_132 or k141_3107_58 | -
Cytidylate kinase (dCMP) | ATP + DCMP ⇌ ADP + DCDP | cytosol | 2.7.4.13, 2.7.4.14, 2.7.4.25 | k141_2617_47 | -
5'-nucleotidase (dCMP) | DCMP + H2O → Deoxycytidine + Phosphate | cytosol | 3.1.3.5, 3.1.3.89 | k141_2617_26 or k141_2757_332 or k141_3467_525 | -
Deoxycytidine deaminase | Deoxycytidine + H2O + H+ → Deoxyuridine + Ammonium | cytosol | 3.5.4.5 | k141_710_3 | -
Ribonucleoside-triphosphate reductase (CTP) (flavodoxin) | CTP + Flavodoxin (reduced) - obsolete → DCTP + Flavodoxin (oxidized) - obsolete + H2O | cytosol | - | (k141_16_42 and k141_2416_58) or (k141_16_42 and k141_3145_166) | -
Ribonucleoside-diphosphate reductase (CDP) | CDP + Reduced thioredoxin → DCDP + H2O + Oxidized thioredoxin | cytosol | 1.17.4.1 | k141_2289_20 or k141_2922_225 or k141_333_108 or k141_3467_382 or k141_389_5 or (k141_2289_20 and k141_389_5) or (k141_2922_225 and k141_389_5) or (k141_333_108 and k141_389_5) or (k141_389_5 and k141_389_6) | -
Ribonucleoside-diphosphate reductase (CDP) (glutaredoxin) | CDP + Glutaredoxin (reduced) → DCDP + Glutaredoxin (oxidized) + H2O | cytosol | - | k141_389_5 | -
Diguanylate cyclase | 2 GTP → Cyclic diguanosine monophosphate + 2 Diphosphate | cytosol | - | k141_3074_8 or k141_3691_150 or k141_3691_61 or k141_578_215 | -
GTP diphosphohydrolase | GTP + 2 H2O → GMP + 2 H+ + 2 Phosphate | cytosol | 3.6.1.5 | k141_2617_21 | -
GTP amine hydrolysis (spontaneous) | GTP + H2O + H+ → Ammonium + XTP | cytosol | - | none (spontaneous) | -
Nucleoside triphosphate pyrophosphorylase (xtp) | H2O + XTP → H+ + Diphosphate + Xanthosine 5'-phosphate | cytosol | 3.6.1.-, 3.6.1.66 | k141_2757_132 or k141_3691_154 or k141_711_2 | -
Guanylate cyclase | GTP → 3',5'-Cyclic GMP + Diphosphate | cytosol | 4.6.1.1, 4.6.1.2 | k141_2416_24 or k141_3467_415 | -
3',5'-cyclic-nucleotide phosphodiesterase | 3',5'-Cyclic GMP + H2O → GMP + H+ | cytosol | 3.1.4.17, 3.1.4.35 | k141_3467_480 | -
Linear diguanylate phosphodiesterase | 5-Phosphoguanylyl(3->5)guanosine + H2O → 2 GMP + H+ | cytosol | - | - | -
Nucleoside-diphosphate kinase (ATP:GDP) | ATP + GDP ⇌ ADP + GTP | cytosol | 2.7.4.6 | k141_16_70 or k141_882_85 | -
Nucleoside-diphosphate kinase (ATP:UDP) | ATP + UDP ⇌ ADP + UTP | cytosol | 2.7.4.6 | k141_16_70 or k141_882_85 | -
Nucleoside triphosphate pyrophosphorylase (utp) | H2O + UTP → H+ + Diphosphate + UMP | cytosol | 3.6.1.8, 3.6.1.9 | k141_2757_132 or k141_2757_51 | -
Ribonucleoside triphosphate reductase  UTP | Reduced thioredoxin + UTP → DUTP + H2O + Oxidized thioredoxin | cytosol | 1.17.4.2 | k141_16_42 or k141_333_108 | -
Ribonucleoside-triphosphate reductase (UTP) (flavodoxin) | Flavodoxin (reduced) - obsolete + UTP → DUTP + Flavodoxin (oxidized) - obsolete + H2O | cytosol | - | (k141_16_42 and k141_2416_58) or (k141_16_42 and k141_3145_166) | -
Nicotinate-nucleotide adenylyltransferase | ATP + H+ + Nicotinate D-ribonucleotide ⇌ Deamino-NAD+ + Diphosphate | cytosol | 2.7.7.1, 2.7.7.18 | k141_16_30 | -
5'-nucleotidase (XMP) | H2O + Xanthosine 5'-phosphate → Phosphate + Xanthosine | periplasm | 3.1.3.5 | k141_2040_1 | -
5'-nucleotidase (dIMP) (periplasm) | DIMP C10H12N4O7P + H2O → Deoxyinosine + Phosphate | periplasm | - | k141_2040_1 | -
5'-nucleotidase (dUMP) | DUMP + H2O → Deoxyuridine + Phosphate | periplasm | 3.1.3.5, 3.1.3.89 | k141_2040_1 | -
5'-nucleotidase (UMP) | H2O + UMP → Phosphate + Uridine | periplasm | 3.1.3.5 | k141_2040_1 | -
5'-nucleotidase (dCMP) | DCMP + H2O → Deoxycytidine + Phosphate | periplasm | 3.1.3.5, 3.1.3.89 | k141_2040_1 | -
5'-nucleotidase (CMP) | CMP + H2O → Cytidine + Phosphate | cytosol | 3.1.3.5, 3.1.3.91 | k141_2617_26 or k141_2757_332 or k141_3467_525 | -
Cytidine deaminase | Cytidine + H2O + H+ → Ammonium + Uridine | cytosol | 3.5.4.5 | k141_2922_189 | -
ATP:cytidine 5'-phosphotransferase | ATP + Cytidine → ADP + CMP + H+ | cytosol | 2.7.1.213, 2.7.1.48 | k141_2105_174 or k141_2922_214 | -
Cytidine kinase (GTP) | Cytidine + GTP → CMP + GDP + H+ | cytosol | 2.7.1.213, 2.7.1.48 | k141_2105_174 or k141_2922_214 | -
5'-nucleotidase (dTMP) | DTMP + H2O → Phosphate + Thymidine | periplasm | 3.1.3.35, 3.1.3.5, 3.1.3.89 | k141_2040_1 | -
5'-nucleotidase (dAMP) | DAMP + H2O → Deoxyadenosine + Phosphate | periplasm | 3.1.3.5, 3.1.3.89 | k141_2040_1 | -
5'-nucleotidase (AMP) | AMP + H2O → Adenosine + Phosphate | cytosol | 3.1.3.5 | k141_2040_1 or k141_2617_26 or k141_2757_332 or k141_3467_525 | -
Adenosine deaminase | Adenosine + H2O + H+ → Inosine + Ammonium | cytosol | 3.5.4.4 | k141_333_103 | -
Adenosine kinase | Adenosine + ATP → ADP + AMP + H+ | cytosol | 2.7.1.20, 2.7.1.74 | k141_16_70 or k141_1812_1 | -
5'-nucleotidase (dGMP) | DGMP + H2O → Deoxyguanosine + Phosphate | periplasm | 3.1.3.5, 3.1.3.89 | k141_2040_1 | -
Nucleoside-triphosphatase (GTP) | GTP + H2O → GDP + H+ + Phosphate | cytosol | 3.6.1.15, 3.6.1.5, 3.6.5.1, 3.6.5.2, 3.6.5.3, 3.6.5.4, 3.6.5.5, 3.6.5.6 | k141_2105_93 or k141_2617_44 or k141_333_79 or k141_333_89 or k141_335_39 or k141_578_136 or (k141_3467_399 and k141_3691_154 and k141_578_136 and k141_578_148) | -
Nucleoside triphosphate pyrophosphorylase (gtp) | GTP + H2O → GMP + H+ + Diphosphate | cytosol | 3.6.1.-, 3.6.1.8, 3.6.1.9 | k141_2105_68 or k141_2757_132 or (k141_389_5 and k141_389_6) | -
Nucleoside triphosphate pyrophosphorylase (atp) | ATP + H2O → AMP + H+ + Diphosphate | cytosol | 3.6.1.8, 3.6.1.9 | k141_2757_132 | -
Nucleoside triphosphate tripolyhydrolase | GTP + H2O → Guanosine + Inorganic triphosphate | cytosol | - | k141_2105_157 | -
Pyruvate kinase(2) | H+ + Phosphoenolpyruvate + UDP → Pyruvate + UTP | cytosol | 2.7.1.40 | k141_3624_1 or k141_3691_397 | -
Pyruvate kinase(3) | GDP + H+ + Phosphoenolpyruvate → GTP + Pyruvate | cytosol | 2.7.1.40 | k141_3624_1 or k141_3691_397 | -
Ribonucleoside-diphosphate reductase (ADP) | ADP + Reduced thioredoxin → DADP + H2O + Oxidized thioredoxin | cytosol | 1.17.4.1 | k141_2289_20 or k141_2922_225 or k141_333_108 or k141_3467_382 or k141_389_5 or (k141_2289_20 and k141_389_5) or (k141_2922_225 and k141_389_5) or (k141_333_108 and k141_389_5) or (k141_389_5 and k141_389_6) | -
Deoxyadenylate kinase | ATP + DAMP ⇌ ADP + DADP | cytosol | 2.7.4.11, 2.7.4.13, 2.7.4.3 | k141_16_70 | -
Nucleoside-diphosphate kinase (ATP:dADP) | ATP + DADP ⇌ ADP + DATP | cytosol | 2.7.4.6 | k141_16_70 or k141_882_85 | -
DATP amine hydrolysis (spontaneous) | DATP + H2O + H+ → DITP(4-) + Ammonium | cytosol | - | none (spontaneous) | -
Nucleoside-triphosphatase (dITP) | DITP(4-) + H2O → DIDP; 2'-deoxyinosine-5'-diphosphate(3-) + H+ + Phosphate | cytosol | - | k141_3691_154 | -
Nucleoside triphosphate pyrophosphorylase (ditp) | DITP(4-) + H2O → DIMP C10H12N4O7P + H+ + Diphosphate | cytosol | 3.6.1.-, 3.6.1.66 | k141_2757_132 or k141_3691_154 or k141_711_2 | -
5'-nucleotidase (dIMP) | DIMP C10H12N4O7P + H2O → Deoxyinosine + Phosphate | cytosol | - | k141_2617_26 | -
Nucleoside triphosphate pyrophosphorylase (datp) | DATP + H2O → DAMP + H+ + Diphosphate | cytosol | 3.6.1.19, 3.6.1.9 | k141_2757_132 | -
5'-nucleotidase (dAMP) | DAMP + H2O → Deoxyadenosine + Phosphate | cytosol | 3.1.3.5, 3.1.3.89 | k141_2040_1 or k141_2617_26 or k141_2757_332 or k141_3467_525 | -
Deoxyadenosine deaminase | Deoxyadenosine + H2O + H+ → Deoxyinosine + Ammonium | cytosol | 3.5.4.4 | k141_333_103 | -
Ribonucleoside-diphosphate reductase (ADP) (glutaredoxin) | ADP + Glutaredoxin (reduced) → DADP + Glutaredoxin (oxidized) + H2O | cytosol | - | k141_389_5 | -
Ribonucleoside-diphosphate reductase (GDP) | GDP + Reduced thioredoxin → DGDP + H2O + Oxidized thioredoxin | cytosol | 1.17.4.1 | k141_2289_20 or k141_2922_225 or k141_333_108 or k141_3467_382 or k141_389_5 or (k141_2289_20 and k141_389_5) or (k141_2922_225 and k141_389_5) or (k141_333_108 and k141_389_5) or (k141_389_5 and k141_389_6) | -
Deoxyguanylate kinase (dGMP:ATP) | ATP + DGMP ⇌ ADP + DGDP | cytosol | 2.7.4.12, 2.7.4.13, 2.7.4.8 | k141_16_32 | -
Nucleoside-diphosphate kinase (ATP:dGDP) | ATP + DGDP ⇌ ADP + DGTP | cytosol | 2.7.4.6 | k141_16_70 or k141_882_85 | -
Nucleoside triphosphate pyrophosphorylase (dgtp) | DGTP + H2O → DGMP + H+ + Diphosphate | cytosol | 3.6.1.-, 3.6.1.19, 3.6.1.9 | k141_2105_68 or k141_2757_132 | -
5'-nucleotidase (dGMP) | DGMP + H2O → Deoxyguanosine + Phosphate | cytosol | 3.1.3.5, 3.1.3.89 | k141_2040_1 or k141_2617_26 or k141_2757_332 or k141_3467_525 | -
Nucleoside triphosphate tripolyhydrolase | DGTP + H2O → Deoxyguanosine + Inorganic triphosphate | cytosol | 3.1.5.1 | k141_2105_157 | -
Ribonucleoside-diphosphate reductase (GDP) (glutaredoxin) | GDP + Glutaredoxin (reduced) → DGDP + Glutaredoxin (oxidized) + H2O | cytosol | - | k141_389_5 | -
Ribonucleoside-diphosphate reductase (UDP) | Reduced thioredoxin + UDP → DUDP + H2O + Oxidized thioredoxin | cytosol | 1.17.4.1 | k141_2289_20 or k141_2922_225 or k141_333_108 or k141_3467_382 or k141_389_5 or (k141_2289_20 and k141_389_5) or (k141_2922_225 and k141_389_5) or (k141_333_108 and k141_389_5) or (k141_389_5 and k141_389_6) | -
Ribonucleoside-diphosphate reductase (UDP) (glutaredoxin) | Glutaredoxin (reduced) + UDP → DUDP + Glutaredoxin (oxidized) + H2O | cytosol | - | k141_389_5 | -
Ribonucleoside triphosphate reductase  ATP | ATP + Reduced thioredoxin → DATP + H2O + Oxidized thioredoxin | cytosol | 1.17.4.2 | k141_16_42 or k141_333_108 | -
Ribonucleoside-triphosphate reductase (ATP) (flavodoxin) | ATP + Flavodoxin (reduced) - obsolete → DATP + Flavodoxin (oxidized) - obsolete + H2O | cytosol | - | (k141_16_42 and k141_2416_58) or (k141_16_42 and k141_3145_166) | -
Ribonucleoside triphosphate reductase  GTP | GTP + Reduced thioredoxin → DGTP + H2O + Oxidized thioredoxin | cytosol | 1.17.4.2 | k141_16_42 or k141_333_108 | -
Ribonucleoside-triphosphate reductase (GTP) (flavodoxin) | Flavodoxin (reduced) - obsolete + GTP → DGTP + Flavodoxin (oxidized) - obsolete + H2O | cytosol | - | (k141_16_42 and k141_2416_58) or (k141_16_42 and k141_3145_166) | -

Genes: k141_2040_1, k141_3467_525, k141_2617_26, k141_333_103, k141_3107_61, k141_16_70, k141_249_1, k141_1812_1, k141_1198_186, k141_2757_461, k141_16_69, k141_3691_412, k141_3691_69, k141_1198_124, k141_2358_1, k141_2922_141, k141_3467_287, k141_2922_189, k141_2105_174, k141_2922_214, k141_2617_47, k141_2757_457, k141_710_3, k141_16_32, k141_3074_8, k141_3691_150, k141_3691_61, k141_578_215, k141_374_81, k141_333_64, k141_2062_6, k141_374_92, k141_2105_158, k141_2757_132, k141_2617_21, k141_2416_24, k141_3467_415, k141_2617_37, k141_882_85, k141_16_30, k141_2757_332, k141_333_89, k141_3691_154, k141_2105_93, k141_2617_44, k141_333_79, k141_335_39, k141_578_136, k141_3467_399, k141_578_148, k141_711_2, k141_2105_68, k141_389_5, k141_389_6, k141_3107_58, k141_2757_51, k141_2105_157, k141_3467_480, k141_3624_1, k141_3691_397, k141_2289_20, k141_2922_225, k141_333_108, k141_3467_382, k141_16_42, k141_2416_58, k141_3145_166, k141_1900_2, k141_2617_59, k141_333_96, k141_2075_1, k141_3691_349, k141_2757_89